Transport, Inner Membrane in an organism or community that the file does not name (part 2 of 2)
Subsystem of SRR9220803.asm1 (Gibbons-Lab/2021_microbiome_course_data), a genome-scale metabolic model of an organism or community that the file does not name. It holds 200 reactions and 96 genes.
The model file names no subsystems; reactions are grouped by the subsystem or pathway that their identifiers have in BiGG, VMH, KEGG or MetaCyc, so a group may be only a fragment of its pathway.

- H+ [periplasm] + Manganese [periplasm] => H+ [cytosol] + Manganese [cytosol]. Manganese (Mn+2) transport in via proton symport (periplasm), encoded by k141_12_22 or k141_5_109.
- NMN [periplasm] => NMN [cytosol]. NMN permease (periplasm), encoded by k141_15_127.
- ATP [cytosol] + H2O [cytosol] + Nitrate [periplasm] => ADP [cytosol] + H+ [cytosol] + Nitrate [cytosol] + Phosphate [cytosol]. Nitrate transport via ABC system (periplasm) (EC 3.6.3.26), encoded by k141_12_61 or k141_15_274 or (k141_15_274 and k141_27_53).
- ATP [cytosol] + H2O [cytosol] + 1,2-didodecanoyl-sn-glycerol 3-phosphate [cytosol] => ADP [cytosol] + H+ [cytosol] + 1,2-didodecanoyl-sn-glycerol 3-phosphate [periplasm] + Phosphate [cytosol]. Phosphatidate transport via ABC system (n-C12:0, periplasm), encoded by k141_23_19 or k141_23_20.
- ATP [cytosol] + H2O [cytosol] + 1,2-ditetradecanoyl-sn-glycerol 3-phosphate [cytosol] => ADP [cytosol] + H+ [cytosol] + 1,2-ditetradecanoyl-sn-glycerol 3-phosphate [periplasm] + Phosphate [cytosol]. Phosphatidate transport via ABC system (n-C14:0, periplasm), encoded by k141_23_19 or k141_23_20.
- ATP [cytosol] + H2O [cytosol] + 1,2-ditetradec-7-enoyl-sn-glycerol 3-phosphate [cytosol] => ADP [cytosol] + H+ [cytosol] + 1,2-ditetradec-7-enoyl-sn-glycerol 3-phosphate [periplasm] + Phosphate [cytosol]. Phosphatidate transport via ABC system (n-C14:1, periplasm), encoded by k141_23_19 or k141_23_20.
- ATP [cytosol] + H2O [cytosol] + 1,2-dihexadecanoyl-sn-glycerol 3-phosphate [cytosol] => ADP [cytosol] + H+ [cytosol] + 1,2-dihexadecanoyl-sn-glycerol 3-phosphate [periplasm] + Phosphate [cytosol]. Phosphatidate transport via ABC system (n-C16:0, periplasm), encoded by k141_23_19 or k141_23_20.
- ATP [cytosol] + H2O [cytosol] + 1,2-dihexadec-9-enoyl-sn-glycerol 3-phosphate [cytosol] => ADP [cytosol] + H+ [cytosol] + 1,2-dihexadec-9-enoyl-sn-glycerol 3-phosphate [periplasm] + Phosphate [cytosol]. Phosphatidate transport via ABC system (n-C16:1, periplasm), encoded by k141_23_19 or k141_23_20.
- ATP [cytosol] + H2O [cytosol] + 1,2-dioctadecanoyl-sn-glycerol 3-phosphate [cytosol] => ADP [cytosol] + H+ [cytosol] + 1,2-dioctadecanoyl-sn-glycerol 3-phosphate [periplasm] + Phosphate [cytosol]. Phosphatidate transport via ABC system (n-C18:0, periplasm), encoded by k141_23_19 or k141_23_20.
- ATP [cytosol] + H2O [cytosol] + 1,2-dioctadec-11-enoyl-sn-glycerol 3-phosphate [cytosol] => ADP [cytosol] + H+ [cytosol] + 1,2-dioctadec-11-enoyl-sn-glycerol 3-phosphate [periplasm] + Phosphate [cytosol]. Phosphatidate transport via ABC system (n-C18:1, periplasm), encoded by k141_23_19 or k141_23_20.
- ATP [cytosol] + H2O [cytosol] + Phosphatidylethanolamine (didodecanoyl, n-C12:0) [cytosol] => ADP [cytosol] + H+ [cytosol] + Phosphatidylethanolamine (didodecanoyl, n-C12:0) [periplasm] + Phosphate [cytosol]. Phosphatidylethanolamine transport via ABC system (n-C12:0, periplasm), encoded by k141_23_19 or k141_23_20.
- ATP [cytosol] + H2O [cytosol] + Phosphatidylethanolamine (ditetradecanoyl, n-C14:0) [cytosol] => ADP [cytosol] + H+ [cytosol] + Phosphatidylethanolamine (ditetradecanoyl, n-C14:0) [periplasm] + Phosphate [cytosol]. Phosphatidylethanolamine transport via ABC system (n-C14:0, periplasm), encoded by k141_23_19 or k141_23_20.
- ATP [cytosol] + H2O [cytosol] + Phosphatidylethanolamine (ditetradec-7-enoyl, n-C14:1) [cytosol] => ADP [cytosol] + H+ [cytosol] + Phosphatidylethanolamine (ditetradec-7-enoyl, n-C14:1) [periplasm] + Phosphate [cytosol]. Phosphatidylethanolamine transport via ABC system (n-C14:1, periplasm), encoded by k141_23_19 or k141_23_20.
- ATP [cytosol] + H2O [cytosol] + Phosphatidylethanolamine (dihexadecanoyl, n-C16:0) [cytosol] => ADP [cytosol] + H+ [cytosol] + Phosphatidylethanolamine (dihexadecanoyl, n-C16:0) [periplasm] + Phosphate [cytosol]. Phosphatidylethanolamine transport via ABC system (n-C16:0, periplasm), encoded by k141_23_19 or k141_23_20.
- ATP [cytosol] + H2O [cytosol] + Phosphatidylethanolamine (dihexadec-9enoyl, n-C16:1) [cytosol] => ADP [cytosol] + H+ [cytosol] + Phosphatidylethanolamine (dihexadec-9enoyl, n-C16:1) [periplasm] + Phosphate [cytosol]. Phosphatidylethanolamine transport via ABC system (n-C16:1, periplasm), encoded by k141_23_19 or k141_23_20.
- ATP [cytosol] + H2O [cytosol] + Phosphatidylethanolamine (dioctadecanoyl, n-C18:0) [cytosol] => ADP [cytosol] + H+ [cytosol] + Phosphatidylethanolamine (dioctadecanoyl, n-C18:0) [periplasm] + Phosphate [cytosol]. Phosphatidylethanolamine transport via ABC system (n-C18:0, periplasm), encoded by k141_23_19 or k141_23_20.
- ATP [cytosol] + H2O [cytosol] + Phosphatidylethanolamine (dioctadec-11-enoyl, n-C18:1) [cytosol] => ADP [cytosol] + H+ [cytosol] + Phosphatidylethanolamine (dioctadec-11-enoyl, n-C18:1) [periplasm] + Phosphate [cytosol]. Phosphatidylethanolamine transport via ABC system (n-C18:1, periplasm), encoded by k141_23_19 or k141_23_20.
- ATP [cytosol] + H2O [cytosol] + Phosphatidylglycerol (didodecanoyl, n-C12:0) [cytosol] => ADP [cytosol] + H+ [cytosol] + Phosphatidylglycerol (didodecanoyl, n-C12:0) [periplasm] + Phosphate [cytosol]. Phosphatidylglycerol transport via ABC system (n-C12:0, periplasm), encoded by k141_23_19 or k141_23_20.
- ATP [cytosol] + H2O [cytosol] + Phosphatidylglycerol (ditetradecanoyl, n-C14:0) [cytosol] => ADP [cytosol] + H+ [cytosol] + Phosphatidylglycerol (ditetradecanoyl, n-C14:0) [periplasm] + Phosphate [cytosol]. Phosphatidylglycerol transport via ABC system (n-C14:0, periplasm), encoded by k141_23_19 or k141_23_20.
- ATP [cytosol] + H2O [cytosol] + Phosphatidylglycerol (ditetradec-7-enoyl, n-C14:1) [cytosol] => ADP [cytosol] + H+ [cytosol] + Phosphatidylglycerol (ditetradec-7-enoyl, n-C14:1) [periplasm] + Phosphate [cytosol]. Phosphatidylglycerol transport via ABC system (n-C14:1, periplasm), encoded by k141_23_19 or k141_23_20.
- ATP [cytosol] + H2O [cytosol] + Phosphatidylglycerol (dihexadecanoyl, n-C16:0) [cytosol] => ADP [cytosol] + H+ [cytosol] + Phosphatidylglycerol (dihexadecanoyl, n-C16:0) [periplasm] + Phosphate [cytosol]. Phosphatidylglycerol transport via ABC system (n-C16:0, periplasm), encoded by k141_23_19 or k141_23_20.
- ATP [cytosol] + H2O [cytosol] + Phosphatidylglycerol (dihexadec-9-enoyl, n-C16:1) [cytosol] => ADP [cytosol] + H+ [cytosol] + Phosphatidylglycerol (dihexadec-9-enoyl, n-C16:1) [periplasm] + Phosphate [cytosol]. Phosphatidylglycerol transport via ABC system (n-C16:1, periplasm), encoded by k141_23_19 or k141_23_20.
- ATP [cytosol] + H2O [cytosol] + Phosphatidylglycerol (dioctadecanoyl, n-C18:0) [cytosol] => ADP [cytosol] + H+ [cytosol] + Phosphatidylglycerol (dioctadecanoyl, n-C18:0) [periplasm] + Phosphate [cytosol]. Phosphatidylglycerol transport via ABC system (n-C18:0, periplasm), encoded by k141_23_19 or k141_23_20.
- ATP [cytosol] + H2O [cytosol] + Phosphatidylglycerol (dioctadec-11-enoyl, n-C18:1) [cytosol] => ADP [cytosol] + H+ [cytosol] + Phosphatidylglycerol (dioctadec-11-enoyl, n-C18:1) [periplasm] + Phosphate [cytosol]. Phosphatidylglycerol transport via ABC system (n-C18:1, periplasm), encoded by k141_23_19 or k141_23_20.
- ATP [cytosol] + H2O [cytosol] + Phosphatidylglycerophosphate (didodecanoyl, n-C12:0) [cytosol] => ADP [cytosol] + H+ [cytosol] + Phosphatidylglycerophosphate (didodecanoyl, n-C12:0) [periplasm] + Phosphate [cytosol]. Phosphatidylglycerophosphate transport via ABC system (n-C12:0, periplasm), encoded by k141_23_19 or k141_23_20.
- ATP [cytosol] + H2O [cytosol] + Phosphatidylglycerophosphate (ditetradecanoyl, n-C14:0) [cytosol] => ADP [cytosol] + H+ [cytosol] + Phosphatidylglycerophosphate (ditetradecanoyl, n-C14:0) [periplasm] + Phosphate [cytosol]. Phosphatidylglycerophosphate transport via ABC system (n-C14:0, periplasm), encoded by k141_23_19 or k141_23_20.
- ATP [cytosol] + H2O [cytosol] + Phosphatidylglycerophosphate (ditetradec-7-enoyl, n-C14:1) [cytosol] => ADP [cytosol] + H+ [cytosol] + Phosphatidylglycerophosphate (ditetradec-7-enoyl, n-C14:1) [periplasm] + Phosphate [cytosol]. Phosphatidylglycerophosphate transport via ABC system (n-C14:1, periplasm), encoded by k141_23_19 or k141_23_20.
- ATP [cytosol] + H2O [cytosol] + Phosphatidylglycerophosphate (dihexadecanoyl, n-C16:0) [cytosol] => ADP [cytosol] + H+ [cytosol] + Phosphatidylglycerophosphate (dihexadecanoyl, n-C16:0) [periplasm] + Phosphate [cytosol]. Phosphatidylglycerophosphate transport via ABC system (n-C16:0, periplasm), encoded by k141_23_19 or k141_23_20.
- ATP [cytosol] + H2O [cytosol] + Phosphatidylglycerophosphate (dihexadec-9-enoyl, n-C16:1) [cytosol] => ADP [cytosol] + H+ [cytosol] + Phosphatidylglycerophosphate (dihexadec-9-enoyl, n-C16:1) [periplasm] + Phosphate [cytosol]. Phosphatidylglycerophosphate transport via ABC system (n-C16:1, periplasm), encoded by k141_23_19 or k141_23_20.
- ATP [cytosol] + H2O [cytosol] + Phosphatidylglycerophosphate (dioctadecanoyl, n-C18:0) [cytosol] => ADP [cytosol] + H+ [cytosol] + Phosphatidylglycerophosphate (dioctadecanoyl, n-C18:0) [periplasm] + Phosphate [cytosol]. Phosphatidylglycerophosphate transport via ABC system (n-C18:0, periplasm), encoded by k141_23_19 or k141_23_20.
- ATP [cytosol] + H2O [cytosol] + Phosphatidylglycerophosphate (dioctadec-11-enoyl, n-C18:1) [cytosol] => ADP [cytosol] + H+ [cytosol] + Phosphatidylglycerophosphate (dioctadec-11-enoyl, n-C18:1) [periplasm] + Phosphate [cytosol]. Phosphatidylglycerophosphate transport via ABC system (n-C18:1, periplasm), encoded by k141_23_19 or k141_23_20.
- Sodium [periplasm] + Propionate (n-C3:0) [periplasm] => Sodium [cytosol] + Propionate (n-C3:0) [cytosol]. Na+/Propionate symporter (periplasm), encoded by k141_0_56.
- ATP [cytosol] + H2O [cytosol] + L-Proline [periplasm] => ADP [cytosol] + H+ [cytosol] + Phosphate [cytosol] + L-Proline [cytosol]. L-proline transport via ABC system (periplasm), encoded by k141_12_68 or k141_15_498 or k141_15_506 or (k141_12_68 and k141_24_10) or (k141_15_416 and k141_15_511 and k141_3_5) or (k141_27_284 and k141_27_285 and k141_27_286 and k141_27_287).
- H+ [periplasm] + L-Proline [periplasm] => H+ [cytosol] + L-Proline [cytosol]. L-proline reversible transport via proton symport (periplasm), encoded by k141_0_3 or k141_15_424.
- Sodium [periplasm] + L-Proline [periplasm] => Sodium [cytosol] + L-Proline [cytosol]. Na+/Proline-L symporter (periplasm), encoded by k141_0_56.
- ATP [cytosol] + H2O [cytosol] + Putrescine [periplasm] => ADP [cytosol] + H+ [cytosol] + Phosphate [cytosol] + Putrescine [cytosol]. Putrescine transport via ABC system (periplasm) (EC 3.6.3.31), encoded by k141_13_11 or k141_14_102 or k141_15_523 or k141_23_10 or k141_27_302 or (k141_12_61 and k141_23_10) or (k141_24_39 and k141_27_302).
- Ornithine [cytosol] + Putrescine [periplasm] <=> Ornithine [periplasm] + Putrescine [cytosol]. Putrescine/ornithine antiporter (periplasm), no gene assigned.
- ATP [cytosol] + H2O [cytosol] + Ornithine [periplasm] => ADP [cytosol] + H+ [cytosol] + Ornithine [cytosol] + Phosphate [cytosol]. Ornithine transport via ABC system (periplasm) (EC 3.6.3.21), encoded by k141_15_360 or k141_15_413 or (k141_15_413 and k141_3_6) or (k141_3_5 and k141_3_6) or (k141_15_300 and k141_15_413 and k141_3_6) or (k141_15_413 and k141_3_4 and k141_3_6) or (k141_15_300 and k141_15_413 and k141_15_417 and k141_15_509).
- H+ [periplasm] + Putrescine [periplasm] => H+ [cytosol] + Putrescine [cytosol]. Putrescine transport in via proton symport, encoded by k141_15_519.
- Quinate [periplasm] <=> Quinate [cytosol]. Quinate transport (periplasm), no gene assigned.
- H+ [periplasm] + Quinate [periplasm] => H+ [cytosol] + Quinate [cytosol]. Quinateproton symport transport, encoded by k141_0_10.
- 3 Hydroxy 4Z decenic acid [periplasm] <=> 3 Hydroxy 4Z decenic acid [cytosol]. R 3 Hydroxy acid transport diffusion C101   periplasm, no gene assigned.
- 3 Hydroxypentanoic acid [periplasm] <=> 3 Hydroxypentanoic acid [cytosol]. R 3 Hydroxy acid transport diffusion C50   periplasm, no gene assigned.
- 3 hydroxyoctanoic acid [periplasm] <=> 3 hydroxyoctanoic acid [cytosol]. R 3 Hydroxy acid transport diffusion C80   periplasm, no gene assigned.
- ATP [cytosol] + H2O [cytosol] + D-Ribose [periplasm] => ADP [cytosol] + H+ [cytosol] + Phosphate [cytosol] + D-Ribose [cytosol]. D-ribose transport via ABC system (periplasm) (EC 3.6.3.17), encoded by k141_15_403 or k141_15_404 or k141_15_405 or (k141_15_403 and k141_15_405) or (k141_15_403 and k141_15_404 and k141_15_406) or (k141_15_403 and k141_15_405 and k141_15_406) or (k141_15_404 and k141_15_405 and k141_15_406) or (k141_15_403 and k141_15_404 and k141_15_405 and k141_15_406).
- ATP [cytosol] + H2O [cytosol] + Salmochelin-S4 [cytosol] => ADP [cytosol] + H+ [cytosol] + Phosphate [cytosol] + Salmochelin-S4 [periplasm]. Salmochelin S4 transport via ABC system periplasm, encoded by k141_23_20.
- Sodium [periplasm] + L-Serine [periplasm] => Sodium [cytosol] + L-Serine [cytosol]. L-serine via sodium symport (periplasm), encoded by k141_3_9.
- H+ [periplasm] + Shikimate [periplasm] => H+ [cytosol] + Shikimate [cytosol]. Shikimate transport in via proton symport (periplasm), encoded by k141_0_10.
- ATP [cytosol] + H2O [cytosol] + Sulfite [periplasm] => ADP [cytosol] + H+ [cytosol] + Phosphate [cytosol] + Sulfite [cytosol]. Sulfite transport via ABC system (periplasm), encoded by k141_13_26 or (k141_14_102 and k141_5_63).
- Phosphoenolpyruvate [cytosol] + Sucrose [periplasm] => Pyruvate [cytosol] + Sucrose 6-phosphate [cytosol]. Sucrose transport via PEP:Pyr  (periplasm), encoded by k141_27_8.
- ATP [cytosol] + H2O [cytosol] + L-Threonine [periplasm] => ADP [cytosol] + H+ [cytosol] + Phosphate [cytosol] + L-Threonine [cytosol]. L-threonine transport via ABC system (periplasm), encoded by k141_27_284 and k141_27_285 and k141_27_286 and k141_27_287.
- Sodium [periplasm] + L-Threonine [periplasm] => Sodium [cytosol] + L-Threonine [cytosol]. L-threonine  via sodium symport (periplasm), encoded by k141_3_9.
- 2 4 6 Trinitrotoluene [periplasm] => 2 4 6 Trinitrotoluene [cytosol]. Trinitrotoluene transport via diffusion  periplasm to cytosol  irreversible, no gene assigned.
- Phosphoenolpyruvate [cytosol] + Trehalose [periplasm] => Pyruvate [cytosol] + Alpha,alpha'-Trehalose 6-phosphate [cytosol]. Trehalose transport via PEP:Pyr PTS (periplasm) (EC 2.7.1.69), encoded by k141_27_202 or k141_27_8.
- 4-Hydroxybenzoate [periplasm] + H+ [periplasm] => 4-Hydroxybenzoate [cytosol] + H+ [cytosol]. UHBZ1t LPAREN pp RPAREN, encoded by k141_14_49.
- H+ [periplasm] + Urate [periplasm] => H+ [cytosol] + Urate [cytosol]. Uric acid transporter, encoded by k141_15_279.
- H+ [periplasm] + Uracil [periplasm] => H+ [cytosol] + Uracil [cytosol]. Uracil transport in via proton symport (periplasm), encoded by k141_15_279 or k141_15_364.
- Urea [periplasm] <=> Urea [cytosol]. Urea transport via facilitate diffusion (periplasm), encoded by k141_10_20.
- ATP [cytosol] + H2O [cytosol] + L-Valine [periplasm] => ADP [cytosol] + H+ [cytosol] + Phosphate [cytosol] + L-Valine [cytosol]. L-valine transport via ABC system (periplasm), encoded by (k141_15_416 and k141_15_511 and k141_3_5) or (k141_27_284 and k141_27_285 and k141_27_286 and k141_27_287).
- H+ [periplasm] + Xanthine [periplasm] => H+ [cytosol] + Xanthine [cytosol]. Xanthine transport in via proton symport (periplasm), encoded by k141_15_279 or k141_15_364.
- ATP [cytosol] + H2O [cytosol] + D-Xylose [periplasm] => ADP [cytosol] + H+ [cytosol] + Phosphate [cytosol] + D-Xylose [cytosol]. D-xylose transport via ABC system (periplasm), encoded by k141_15_404 or (k141_12_74 and k141_15_404).
- H+ [periplasm] + D-Xylose [periplasm] => H+ [cytosol] + D-Xylose [cytosol]. D-xylose transport in via proton symport (periplasm), encoded by k141_14_49 or k141_27_219.
- ATP [cytosol] + H2O [cytosol] + (2R,4S)-2-methyl-2,3,3,4-tetrahydroxytetrahydrofuran [periplasm] => ADP [cytosol] + H+ [cytosol] + (2R,4S)-2-methyl-2,3,3,4-tetrahydroxytetrahydrofuran [cytosol] + Phosphate [cytosol]. Autoinducer-2 ABC transporter, encoded by k141_12_74 and k141_15_403.
- (2R,4S)-2-methyl-2,3,3,4-tetrahydroxytetrahydrofuran [cytosol] => (2R,4S)-2-methyl-2,3,3,4-tetrahydroxytetrahydrofuran [periplasm]. Quorum signal AI-2 exporter, no gene assigned.
- L-Arabinose [periplasm] + ATP [cytosol] + H2O [cytosol] => ADP [cytosol] + L-Arabinose [cytosol] + H+ [cytosol] + Phosphate [cytosol]. L-arabinose transport via ABC system (periplasm) (EC 3.6.3.17), encoded by k141_15_405.
- L-Arabinose [cytosol] + H+ [periplasm] => L-Arabinose [periplasm] + H+ [cytosol]. L-arabinose transport via proton antiport (periplasm), encoded by k141_14_103 or k141_15_402.
- Cadmium [cytosol] + H+ [periplasm] + Potassium [periplasm] => Cadmium [periplasm] + H+ [cytosol] + Potassium [cytosol]. Cadmium (Cd+2) transport out via proton antiport (periplasm), encoded by k141_14_94.
- Potassium [cytosol] + Ammonium [periplasm] => Potassium [periplasm] + Ammonium [cytosol]. Ammonium transport out via K+ antiport (periplasm), encoded by k141_19_62.
- Co2+ [cytosol] + H+ [periplasm] + Potassium [periplasm] => Co2+ [periplasm] + H+ [cytosol] + Potassium [cytosol]. Cobalt transport out via proton antiporter (periplasm), encoded by k141_14_94.
- H+ [periplasm] + Potassium [periplasm] + Nickel [cytosol] => H+ [cytosol] + Potassium [cytosol] + Nickel [periplasm]. Nickel transport out via antiport (periplasm), encoded by k141_14_94.
- H+ [periplasm] + Potassium [periplasm] + Zinc [cytosol] => H+ [cytosol] + Potassium [cytosol] + Zinc [periplasm]. Zinc transport out via antiport (periplasm), encoded by k141_14_94.
- ATP [cytosol] + D-Carnitine [periplasm] + H2O [cytosol] => ADP [cytosol] + D-Carnitine [cytosol] + H+ [cytosol] + Phosphate [cytosol]. D-carnitine transport via ABC system (periplasm), encoded by k141_12_68 or k141_15_506 or (k141_12_68 and k141_24_10).
- D-Carnitine [cytosol] + L-Carnitine [periplasm] => D-Carnitine [periplasm] + L-Carnitine [cytosol]. L-carnitine/D-carnitine antiporter (periplasm), no gene assigned.
- D-Carnitine [periplasm] + H+ [periplasm] => D-Carnitine [cytosol] + H+ [cytosol]. D-carnitine outward transport (H+ antiport), encoded by k141_15_424.
- ATP [cytosol] + Chromate [periplasm] + H2O [cytosol] => ADP [cytosol] + Chromate [cytosol] + H+ [cytosol] + Phosphate [cytosol]. Chromate transport via ABC system (periplasm), encoded by k141_13_26 or (k141_14_102 and k141_5_63).
- Chromate [cytosol] + H+ [periplasm] => Chromate [periplasm] + H+ [cytosol]. Chromate transport out via proton antiport (cytoplasm to periplasm), no gene assigned.
- ATP [cytosol] + L-Cysteine [cytosol] + H2O [cytosol] => ADP [cytosol] + L-Cysteine [periplasm] + H+ [cytosol] + Phosphate [cytosol]. L-cysteine export via ABC system (cytoplasm to periplasm) (EC 3.6.3.21), encoded by k141_4_5 or (k141_15_274 and k141_4_5).
- ATP [cytosol] + L-Cysteine [periplasm] + H2O [cytosol] => ADP [cytosol] + L-Cysteine [cytosol] + H+ [cytosol] + Phosphate [cytosol]. L-cysteine uptake via ABC system (periplasm) (EC 3.6.3.21), encoded by k141_15_300 and k141_15_301 and k141_15_302.
- D Arabinose [periplasm] + ATP [cytosol] + H2O [cytosol] => ADP [cytosol] + D Arabinose [cytosol] + H+ [cytosol] + Phosphate [cytosol]. D-arabinose transport via ABC system (periplasm), encoded by k141_15_405.
- D Arabinose [cytosol] + H+ [periplasm] => D Arabinose [periplasm] + H+ [cytosol]. D-arabinose transport via proton antiport (periplasm), no gene assigned.
- ATP [cytosol] + Glycine betaine [periplasm] + H2O [cytosol] => ADP [cytosol] + Glycine betaine [cytosol] + H+ [cytosol] + Phosphate [cytosol]. Glycine betaine transport via ABC system (periplasm), encoded by k141_15_209 or k141_15_506 or k141_27_302.
- Glycine betaine [cytosol] + H+ [periplasm] => Glycine betaine [periplasm] + H+ [cytosol]. Glycine betaine transport via proton antiport (periplasm), no gene assigned.
- Glycine betaine [periplasm] + H+ [periplasm] => Glycine betaine [cytosol] + H+ [cytosol]. Glycine betaine transport via proton symport (periplasm), encoded by k141_15_424.
- Glycine [periplasm] + H+ [periplasm] => Glycine [cytosol] + H+ [cytosol]. Glycine transport in via proton symport (periplasm), encoded by k141_19_91.
- Glycine [cytosol] <=> Glycine [periplasm]. Glycine transport via facillitated diffusion, encoded by k141_10_20.
- ATP [cytosol] + Reduced glutathione [cytosol] + H2O [cytosol] => ADP [cytosol] + Reduced glutathione [periplasm] + H+ [cytosol] + Phosphate [cytosol]. Glutathione export via ABC system (cytoplasm to periplasm), encoded by k141_23_19 or k141_4_5 or (k141_15_274 and k141_4_5).
- ATP [cytosol] + Reduced glutathione [periplasm] + H2O [cytosol] => ADP [cytosol] + Reduced glutathione [cytosol] + H+ [cytosol] + Phosphate [cytosol]. Reduced glutathione via ABC system (periplasm), encoded by k141_14_39 and k141_14_40 and k141_14_68.
- H+ [periplasm] + Lactose [cytosol] => H+ [cytosol] + Lactose [periplasm]. Lactose transport via proton aniport (periplasm), encoded by k141_14_103 or k141_15_402.
- H+ [periplasm] + Lactose [periplasm] => H+ [cytosol] + Lactose [cytosol]. Lactose transport via proton symport (periplasm), encoded by k141_14_140.
- H+ [periplasm] + Melibiose [periplasm] => H+ [cytosol] + Melibiose [cytosol]. Melibiose transport in via symport (periplasm), encoded by k141_27_219.
- H+ [periplasm] + Melibiose [cytosol] => H+ [cytosol] + Melibiose [periplasm]. Melibiose transport in via antiport (periplasm), encoded by k141_14_103 or k141_15_402.
- H+ [periplasm] + L-Phenylalanine [periplasm] => H+ [cytosol] + L-Phenylalanine [cytosol]. L-phenylalanine reversible transport via proton symport (periplasm), encoded by k141_0_23 or k141_0_3.
- L-Phenylalanine [cytosol] => L-Phenylalanine [periplasm]. L-phenylalanine transport out (periplasm), encoded by k141_0_23.
- ATP [cytosol] + H2O [cytosol] + Spermidine [periplasm] => ADP [cytosol] + H+ [cytosol] + Phosphate [cytosol] + Spermidine [cytosol]. Spermidine transport via ABC system (periplasm) (EC 3.6.3.31), encoded by k141_13_11 or k141_14_102 or k141_15_523 or (k141_24_39 and k141_27_302).
- H+ [periplasm] + Spermidine [cytosol] => H+ [cytosol] + Spermidine [periplasm]. Spermidine transport out via proton antiport (periplasm), no gene assigned.
- H+ [periplasm] + L-Tryptophan [periplasm] => H+ [cytosol] + L-Tryptophan [cytosol]. L-tryptophan reversible transport via proton symport (periplasm), encoded by k141_0_23 or k141_0_3.
- L-Tryptophan [cytosol] => L-Tryptophan [periplasm]. L-tryptophan transport out (periplasm), encoded by k141_0_23.
- H+ [periplasm] + L-Tyrosine [periplasm] => H+ [cytosol] + L-Tyrosine [cytosol]. L-tyrosine reversible transport via proton symport (periplasm), encoded by k141_0_23 or k141_0_3.
- L-Tyrosine [cytosol] => L-Tyrosine [periplasm]. L-tyrosine transport out (periplasm), encoded by k141_0_23.